paer (cdanielmachado/carveme), a genome-scale metabolic model of Pseudomonas aeruginosa PAO1: subsystems with one or two reactions
The model file names no subsystems; reactions are grouped by the subsystem or pathway that their identifiers have in BiGG, VMH, KEGG or MetaCyc, so a group may be only a fragment of its pathway.

Benzoate degradation
1. 3-oxoadipyl-CoA thiolase (3OXCOAT), EC 2.3.1.174
   CoA + 3-Oxoadipyl-CoA => Acetyl-CoA + Succinyl-CoA  (cytosol)
   Genes: pcaF or atoB or PA3589

Urea cycle and metabolism of amino groups
1. 4-Aminobutyraldehyde:NAD+ oxidoreductase (4ABUTD), EC 1.2.1.3
   4-Aminobutanal + H2O + NADP+ => 4-Aminobutanoate + 2 H+ + NADPH  (cytosol)
   Genes: PA3606

Aminosugars metabolism
1. Phosphoacetylglucosamine mutase (ACGAMPM), EC 5.4.2.3
   N-Acetyl-D-glucosamine 6-phosphate <=> N-Acetyl-D-glucosamine 1-phosphate  (cytosol)

Alternate Carbon, Butanediol Metabolism
1. Acetoin dehydrogenase (ACTD2)
   CoA + NAD+ + R Acetoin => Acetaldehyde + Acetyl-CoA + H+ + NADH  (cytosol)
   Genes: (PA1854 and PA3774) or (PA4150 and acoB)

Nucleotide Metabolism
1. Adenylate kinase (Inorganic triphosphate) (ADK2), EC 2.7.4.3
   AMP + Inorganic triphosphate <=> ADP + Diphosphate  (cytosol)
2. CTP synthase  NH3 (CTPS1), EC 6.3.4.2
   ATP + Ammonium + UTP => ADP + CTP + 2 H+ + Phosphate  (cytosol)
   Genes: PA2268

Transport of unknown mechanism
1. Acetamide transport, extracellular (ADtr)
   Acetamide [extracellular space] <=> Acetamide [cytosol]

Thiamine metabolism
1. 4 amino 5 hydroxymethyl 2 methylpyrimidine synthetase (AHMMPS)
   5-amino-1-(5-phospho-D-ribosyl)imidazole + 2 H+ => 4-Amino-5-hydroxymethyl-2-methylpyrimidine + Glycolaldehyde + Phosphate  (cytosol)

Coenzymes and prosthetic groups
1. 4 amino 5 hydroxymethyl 2 methylpyrimidine synthetase (AHMMPS_1)
   5-amino-1-(5-phospho-D-ribosyl)imidazole + H2O => 4-Amino-5-hydroxymethyl-2-methylpyrimidine + Glycolaldehyde + 0.5 O2 + Phosphate  (cytosol)

IMP Biosynthesis
1. Phosphoribosylaminoimidazole carboxylase (AIRCr), EC 4.1.1.21
   5-amino-1-(5-phospho-D-ribosyl)imidazole + CO2 <=> 5-amino-1-(5-phospho-D-ribosyl)imidazole-4-carboxylate + H+  (cytosol)
   Genes: purK and purE

Glycerolipid metabolism
1. Alcohol dehydrogenase  glycerol  NADP (ALCD19y), EC 1.1.1.72
   D-Glyceraldehyde + H+ + NADPH => Glycerol + NADP+  (cytosol)
   Genes: PA1127 or PA1739
2. D-Glyceraldehyde dehydrogenase (GLYALDDr), EC 1.2.1.3
   D-Glyceraldehyde + H2O + NAD+ => (R)-Glycerate + 2 H+ + NADH  (cytosol)
   Genes: PA3504 or PA3606 or PA4899

Redox Metabolism
1. Aldehyde dehydrogenase  formaldehyde  NAD (ALDD1), EC 1.2.1.46
   Formaldehyde + H2O + NAD+ => Formate + 2 H+ + NADH  (cytosol)
   Genes: PA2275 or PA3504 or PA4899

beta-Alanine metabolism
1. B alanine pyruvate aminotransferase (APATr), EC 2.6.1.18
   Beta-Alanine + Pyruvate <=> L-Alanine + Malonate semialdehyde  (cytosol)

Alternate Carbon and Nitrogen source, Amines and Polyamines Metabolism
1. Betaine-aldehyde dehydrogenase (BETALDHy), EC 1.2.1.8
   Betaine aldehyde + H2O + NADP+ => Glycine betaine + 2 H+ + NADPH  (cytosol)
   Genes: PA2125 or betB
2. CHOLINE-SULFATASE-RXN (CHOLSH), EC 3.1.6.6
   H2O + Choline sulfate => Choline + H+ + Sulfate  (cytosol)
   Genes: betC

Butanoate metabolism
1. R R  butanediol dehydrogenase (BTDD_RR), EC 1.1.1.4
   NAD+ + R R 2 3 Butanediol <=> H+ + NADH + R Acetoin  (cytosol)
   Genes: PA4097 or PA4153
2. HCO3 equilibration reaction (HCO3E), EC 4.2.1.1
   CO2 + H2O <=> H+ + Bicarbonate  (cytosol)
   Genes: PA0103 or cynT or PA4676 or PA5540 (can also be spontaneous)

Aromatic Compounds Degradation, Toluene Pathway
1. Catechol 2 3 dioxygenase (CAT23DOX), EC 1.13.11.2
   O2 + Catechol => 2-Hydroxymuconate semialdehyde  (cytosol)
2. 2 hydroxymuconic semi aldehyde (HMSH), EC 3.7.1.9
   H2O + 2-Hydroxymuconate semialdehyde => Formate + 2 H+ + 2-Oxopent-4-enoate  (cytosol)
   Genes: PA5080

Cellulose Metabolism
1. Cellobiose phosphorylase (CEPA), EC 2.4.1.20
   Phosphate + Cellobiose <=> D-Glucose 1-phosphate + D-Glucose  (cytosol)

Transport, ABC system
1. Choline sulfate ABC transporter (CHOLSabc)
   ATP [cytosol] + H2O [cytosol] + Choline sulfate [periplasm] => ADP [cytosol] + H+ [cytosol] + Phosphate [cytosol] + Choline sulfate [cytosol]
   Genes: (PA0029 and PA0030) or (PA3888 and PA3889 and PA3891) or (PA3889 and PA3890 and PA3891)
2. Urea transport via ABC system (periplasm) (UREAabcpp)
   ATP [cytosol] + H2O [cytosol] + Urea [periplasm] => ADP [cytosol] + H+ [cytosol] + Phosphate [cytosol] + Urea [cytosol]
   Genes: PA4858 and PA4859 and PA4860 and PA4861 and PA4862

Pyrimidine metabolism
1. DCMP deaminase (DCMPDA), EC 3.5.4.12
   DCMP + H+ + H2O <=> DUMP + Ammonium  (cytosol)
2. DCTP deaminase (DCTPD2), EC 3.5.4.13
   CTP + H+ + H2O => Ammonium + UTP  (cytosol)
   Genes: PA3480

Secondary transporters
1. 2-dehydro-3-deoxy-D-gluconate transport via proton symport, reversible (DDGLCNt2r)
   2-Dehydro-3-deoxy-D-gluconate [extracellular space] + H+ [extracellular space] <=> 2-Dehydro-3-deoxy-D-gluconate [cytosol] + H+ [cytosol]

Phenylacetyl-CoA pathway
1. 1,2-Dihydroxy-1,2-dihydrophenylacetyl-CoA Hydratase/Isomerase/Ketothiolase complex (DHPACCOAHIT)
   CoA + 2 H2O + 1,2-Dihydroxy-1,2-dihydrophenylacetyl-CoA => (3S)-3-Hydroxyadipyl-CoA + Acetyl-CoA + H+ + H2  (cytosol)
   Genes: (PA3589 and PA4015) or (PA3302 and PA3589 and PA4980)

Riboflavin metabolism
1. GTP cyclohydrolase II (GTPCII)
   GTP + 3 H2O => Formate + 2 H+ + Diphosphate + 2 5 Diamino 6 hydroxy 4 5 phosphoribosylamino pyrimidine  (cytosol)
   Genes: ribA or ribB
2. Diaminohydroxyphosphoribosylaminopyrimidine deaminase (DHPPDA)
   H+ + H2O + 2 5 Diamino 6 hydroxy 4 5 phosphoribosylamino pyrimidine => 5-Amino-6-(5'-phosphoribosylamino)uracil + Ammonium  (cytosol)
   Genes: PA3469 or ribD

Tetrahydrobiopterin
1. 6,7-dihydropteridine reductase (DHPR), EC 1.5.1.34
   H+ + NADH + 6,7-Dihydrobiopterin => NAD+ + Tetrahydrobiopterin  (cytosol)

Methane metabolism
1. Formate dehydrogenase (FDH), EC 1.2.1.2
   Formate + NAD+ => CO2 + NADH  (cytosol)
   Genes: PA3534 or (PA5180 and PA5181) or (fdhE and fdnI and fdnH)

Wood Ljungadhl Pathway
1. Formate Dehydrogenase(Ferredoxin dependent) (FDH7)
   CO2 + H+ + Ferredoxin (reduced form 4:2) => Formate + Ferredoxin (oxidized form 4:2)  (cytosol)
   Genes: PA3534
2. 5,10-methylenetetrahydrofolate reductase (Ferredoxin) Electron bifurcating (MTHFR5)
   H+ + 5,10-Methylenetetrahydrofolate + 2 NADH + Ferredoxin (oxidized form 4:2) <=> 5-Methyltetrahydrofolate + 2 NAD+ + Ferredoxin (reduced form 4:2)  (cytosol)

Iron uptake and metabolism
1. Flavodoxin reductase (NADPH) (FLDR2)
   2 Flavodoxin semi oxidized + NADPH => 2 Flavodoxin reduced + H+ + NADP+  (cytosol)
   Genes: fpr

Photosynthesis
1. Ferredoxin---NADP+ reductase (FNOR), EC 1.18.1.2
   H+ + NADP+ + 2 Reduced ferredoxin <=> NADPH + 2 Oxidized ferredoxin  (cytosol)
2. Succinate dehydrogenase (periplasm) (SUCDpp_syn)
   Succinate [cytosol] + Plastoquinone [periplasm] => Fumarate [cytosol] + Plastoquinol [periplasm]
   Genes: PA2298

Galactose metabolism
1. Galactose 1 phosphate uridylyltransferase (GALT), EC 2.7.7.64
   Alpha-D-Galactose 1-phosphate + H+ + UTP <=> Diphosphate + UDPgalactose  (cytosol)

Calvin cycle/Pentose phosphate pathway
1. Glyoxalase I; Ni-dependent (GLYOX_1), EC 4.4.1.5
   (R)-S-Lactoylglutathione <=> Reduced glutathione + Methylglyoxal  (cytosol)
   Genes: gloA2

Glutathione metabolism
1. Glutathione peridoxase (GTHPi), EC 1.11.1.9
   2 Reduced glutathione + Hydrogen peroxide => Oxidized glutathione + 2 H2O  (cytosol)
   Genes: PA0838 or PA1287 or PA2826

Terpenoid backbone biosynthesis
1. Hydroxymethylglutaryl-CoA lyase (HMGL), EC 4.1.3.4
   Hydroxymethylglutaryl CoA C27H39N7O20P3S => Acetoacetate + Acetyl-CoA  (cytosol)
   Genes: liuE

Respiratory chain
1. HYDA1
   2 H+ [cytosol] + H2 [extracellular space] + Menaquinone 6 [cytosol] => 2 H+ [extracellular space] + Menaquinol 6 [cytosol]
   Genes: PA4883

Fatty acid elongation
1. B-ketoacyl synthetase (palmitate, n-C16:0) (KAS8), EC 2.3.1.85
   Acetyl-CoA + 20 H+ + 7 Malonyl-CoA + 14 NADPH => 7 CO2 + 8 CoA + 6 H2O + Hexadecanoate (n-C16:0) + 14 NADP+  (cytosol)
   Genes: (fabF2 and PA1470) or (fabF2 and fabH2) or (PA0117 and fabF2 and PA1470)

Channel-type facilitator
1. Potassium transport out via proton antiport (Kt3r)
   Potassium [cytosol] + H+ [extracellular space] => H+ [cytosol] + Potassium [extracellular space]
   Genes: PA1054 or PA1056 or PA1058 or PA1059

Fructose and mannose metabolism
1. Mannose 1 phosphate guanylyltransferase (MAN1PT), EC 2.7.7.13
   GTP + H+ + D-Mannose 1-phosphate => GDP-D-mannose + Diphosphate  (cytosol)
   Genes: PA0597

Polyprenyl Metabolism
1. 2C-methyl-D-erythritol 2,4 cyclodiphosphate dehydratase (MECDPDH)
   2-C-methyl-D-erythritol 2,4-cyclodiphosphate + H+ => 1-hydroxy-2-methyl-2-(E)-butenyl 4-diphosphate + H2O  (cytosol)
   Genes: gcpE

Inositol phosphate metabolism
1. Myo Inositol 1 phosphate synthase (MI1PS), EC 5.5.1.4
   D-Glucose 6-phosphate => 1D-myo-Inositol 1-phosphate  (cytosol)
   Genes: PA4180

Oxidoreduction of electron transfer metabolites
1. NADH dehydrogenase (ubiquinone-8 & 3.5 protons) (NADH6), EC 1.6.5.3
   4.5 H+ [cytosol] + NADH [cytosol] + Ubiquinone-8 [cytosol] => NAD+ [cytosol] + Ubiquinol-8 [cytosol] + 3.5 H+ [extracellular space]
   Genes: PA1054 or PA1883

NAD Metabolism
1. Nicotinate-mononucleotide adenylyltransferase (NADS2), EC 6.3.5.1
   ATP + Deamino-NAD+ + L-Glutamine + H2O => AMP + L-Glutamate + H+ + NAD+ + Diphosphate  (cytosol)
   Genes: nadE
2. Nicotinamide ribonucleotide phosphohydrolase (NMNHYD), EC 3.1.3.5
   H2O + NMN => Phosphate + N Ribosylnicotinamide C11H15N2O5  (cytosol)

Other
1. Ammomnium proton dissociation (NH3c)
   H+ + Ammonia <=> Ammonium  (cytosol)
   Genes: none (spontaneous)

Biomass and maintenance functions
1. Nucleoside-triphosphatase (ATP) (NTP1), EC 3.6.4.9
   ATP + H2O => ADP + H+ + Phosphate  (cytosol)
   Genes: ftsH or dnaK or PA4952
2. ATP maintenance requirement (ATPM), EC 3.6.1.15, 3.6.1.3, 3.6.1.5
   ATP + H2O => ADP + H+ + Phosphate  (cytosol)
   Genes: none (spontaneous)

Nitrate Reduction Pathway
1. Nitrate reductase (ferredoxin) (NTRARf)
   2 H+ + Nitrate + Ferredoxin (reduced form 4:2) => H2O + Nitrite + Ferredoxin (oxidized form 4:2)  (cytosol)
   Genes: PA2714

Nitrite metabolism
1. NTRARz
   Nitrate + Reduced thioredoxin => H2O + Nitrite + Oxidized thioredoxin  (cytosol)
   Genes: PA3529

ORN transport
1. Ornithine transport via ABC system (ORNabc), EC 3.6.3.21
   ATP [cytosol] + H2O [cytosol] + Ornithine [extracellular space] => ADP [cytosol] + H+ [cytosol] + Ornithine [cytosol] + Phosphate [cytosol]
   Genes: uvrA or (hisJ and hisQ and hisM and hisP)

Amino Acid Metabolism
1. Ornithine transacetylase (ORNTAC), EC 2.3.1.35
   N2-Acetyl-L-ornithine + L-Glutamate <=> N-Acetyl-L-glutamate + Ornithine  (cytosol)
   Genes: PA2922 or argJ
2. Phosphoserine:homoserine phosphotransferase (STPT1)
   L-Homoserine + O-Phospho-L-serine => O-Phospho-L-homoserine + L-Serine  (cytosol)
   Genes: PA5177

Photorespiration/Glyoxylate Degredation
1. Oxalate decarboxylase (OXADC), EC 4.1.1.2
   H+ + Oxalate => CO2 + Formate  (cytosol)
   Genes: PA4499

Gluconeogenesis
1. Pyruvate dehydrogenase (lipoamide) (PDHa), EC 1.2.4.1
   H+ + Pyruvate + Lipoamide => CO2 + S-Acetyldihydrolipoamide  (cytosol)
   Genes: aceE
2. Pyruvate dehydrogenase (dihydrolipoamide) reversible (PDHbr), EC 2.3.1.12
   CoA + S-Acetyldihydrolipoamide <=> Acetyl-CoA + Dihydrolipoamide  (cytosol)
   Genes: aceF

Phenylalanine metabolism
1. Phenylacetyl-CoA oxygenase/reductase (PHACOAOR)
   H2 + O2 + Phenylacetyl-CoA => 1,2-Dihydroxy-1,2-dihydrophenylacetyl-CoA  (cytosol)
   Genes: PA4889 or gbcB or (PA0915 and PA4659 and algR and algZ)

Homogentisate Pathway
1. L-Phenylalanine,tetrahydrobiopterin:oxygen oxidoreductase (4-hydroxylating) Phenylalanine, tyrosine and tryptophan biosynthesis EC:1.14.16.1 (PHETHPTOX)
   O2 + L-Phenylalanine + Tetrahydrobiopterin => H2O + L-Tyrosine + 6,7-Dihydrobiopterin  (cytosol)
   Genes: phhA

Respiration
1. Polyphosphate kinase (PPK2r)
   ATP + Diphosphate => ADP + Inorganic triphosphate  (cytosol)
   Genes: PA3455 or ppk
2. Polyphosphate kinase (PPKr)
   ATP + Phosphate => ADP + Diphosphate  (cytosol)
   Genes: PA3455

Vitamin B6 metabolism
1. Pyridoxine oxidase (PYDXNO), EC 1.4.3.5
   O2 + Pyridoxine => Hydrogen peroxide + Pyridoxal  (cytosol)
   Genes: phzG1

Pyridoxine Metabolism
1. Pyridoxal oxidase (PYDXO), EC 1.4.3.5
   2 Hydrogen peroxide + Pyridoxamine => 2 H2O + Ammonium + 0.5 O2 + Pyridoxal  (cytosol)
   Genes: phzG1

Alternate Carbon source
1. Raffinose hydrolase (RAFHpp), EC 3.2.1.26
   H2O + Raffinose => D-Fructose + Melibiose  (periplasm)

Nucleotides
1. Sulfate adenylyltransferase (SADT), EC 2.7.7.4
   ATP + H+ + Sulfate => Adenosine 5'-phosphosulfate + Diphosphate  (cytosol)
   Genes: PA2127 or (cysN and cysD)

SUCC transport
1. Succinate transport via ABC system (SUCCabc)
   ATP [cytosol] + H2O [cytosol] + Succinate [extracellular space] => ADP [cytosol] + H+ [cytosol] + Phosphate [cytosol] + Succinate [cytosol]
   Genes: PA3779

Cofactor and Prosthetic Group Metabolism
1. Hydrogen peroxide reductase (thioredoxin) (THIORDXi), EC 1.11.1.16
   Hydrogen peroxide + Reduced thioredoxin => 2 H2O + Oxidized thioredoxin  (cytosol)
   Genes: ahpC or bcp or PA2694 or (bcp and PA4061) or (bcp and trxA)

Starch and sucrose metabolism
1. Alpha,alpha-trehalase (TREHe), EC 3.2.1.28
   H2O + Trehalose => 2 D-Glucose  (extracellular space)
   Genes: treA

Tryptophan metabolism
1. Tryptophan transaminase (TRPTA), EC 2.6.1.27
   2-Oxoglutarate + L-Tryptophan <=> L-Glutamate + Indolepyruvate  (cytosol)
   Genes: PA0268 or phhC or PA2032 or PA5283

Aminosugar metabolism
1. UDP-N-acetyl-D-glucosamine 2-epimerase (Hydrolysis) (UAG2EMA), EC 5.1.3.7
   H2O + UDP-N-acetyl-D-glucosamine => N-Acetyl-D-mannosamine + H+ + UDP  (cytosol)
   Genes: wbpI

UREA CYCLE
1. Urease (UREA), EC 3.5.1.5
   2 H+ + H2O + Urea => CO2 + 2 Ammonium  (cytosol)
   Genes: ureG or (ureA and ureB and ureC) or (ureD and ureA and ureB and ureC and ureE and ureF and ureG)

Nucleotides and nucleic acids
1. Uricase (URIC), EC 1.7.3.3
   2 H2O + O2 + Urate => Allantoin + CO2 + Hydrogen peroxide  (cytosol)
   Genes: PA1516 or PA1518 or PA3328